A KEGG organism pathway
Organism: Geobacter metallireducens (Prokaryotes > Bacteria > Thermodesulfobacteriota > Geobacter) (part 1 of 2)
Derived from the reference map by orthology, which does not show that the pathway is active here.

## Reaction sequence 1
1) Pyruvate <=> (S)-2-Acetolactate. (S)-2-Acetolactate + CO2 <=> 2 Pyruvate (R00226, EC 2.2.1.6). Catalysed by acetolactate synthase I/II/III large subunit: ilvB (Gmet_1260); acetolactate synthase I/III small subunit: ilvN (Gmet_1261).
2) (S)-2-Acetolactate <=> 3-Hydroxy-3-methyl-2-oxobutanoic acid (R05071, EC 1.1.1.86). Catalysed by ketol-acid reductoisomerase: ilvC (Gmet_1262).
3) 3-Hydroxy-3-methyl-2-oxobutanoic acid <=> (R)-2,3-Dihydroxy-3-methylbutanoate. (R)-2,3-Dihydroxy-3-methylbutanoate + NADP+ <=> 3-Hydroxy-3-methyl-2-oxobutanoic acid + NADPH + H+ (R04440, EC 1.1.1.86). Catalysed by ketol-acid reductoisomerase: ilvC.
  Alternative to steps 2-3: (S)-2-Acetolactate => (R)-2,3-Dihydroxy-3-methylbutanoate. (R)-2,3-Dihydroxy-3-methylbutanoate + NADP+ <=> (S)-2-Acetolactate + NADPH + H+ (R04439, EC 1.1.1.86). Catalysed by ketol-acid reductoisomerase: ilvC.
4) (R)-2,3-Dihydroxy-3-methylbutanoate <=> 3-Methyl-2-oxobutanoic acid. (R)-2,3-Dihydroxy-3-methylbutanoate <=> 3-Methyl-2-oxobutanoic acid + H2O (R04441, EC 4.2.1.9). Catalysed by dihydroxy-acid dehydratase: ilvD (Gmet_1259).
5) 3-Methyl-2-oxobutanoic acid <=> L-Valine. L-Valine + 2-Oxoglutarate <=> 3-Methyl-2-oxobutanoic acid + L-Glutamate (R01214, EC 2.6.1.42). Catalysed by branched-chain amino acid aminotransferase: ilvE (Gmet_2853).
6) New starting compound: 2-Oxobutanoate <=> (S)-2-Aceto-2-hydroxybutanoate. Pyruvate + 2-Oxobutanoate <=> (S)-2-Aceto-2-hydroxybutanoate + CO2 (R08648, EC 2.2.1.6). Catalysed by acetolactate synthase I/II/III large subunit: ilvB; acetolactate synthase I/III small subunit: ilvN.
7) (S)-2-Aceto-2-hydroxybutanoate <=> (R)-3-Hydroxy-3-methyl-2-oxopentanoate (R05069, EC 1.1.1.86). Catalysed by ketol-acid reductoisomerase: ilvC.
8) (R)-3-Hydroxy-3-methyl-2-oxopentanoate <=> (R)-2,3-Dihydroxy-3-methylpentanoate. (R)-2,3-Dihydroxy-3-methylpentanoate + NADP+ <=> (R)-3-Hydroxy-3-methyl-2-oxopentanoate + NADPH + H+ (R05068, EC 1.1.1.86). Catalysed by ketol-acid reductoisomerase: ilvC.
9) (R)-2,3-Dihydroxy-3-methylpentanoate <=> (S)-3-Methyl-2-oxopentanoic acid. (R)-2,3-Dihydroxy-3-methylpentanoate <=> (S)-3-Methyl-2-oxopentanoic acid + H2O (R05070, EC 4.2.1.9). Catalysed by dihydroxy-acid dehydratase: ilvD.
10) (S)-3-Methyl-2-oxopentanoic acid <=> L-Isoleucine. L-Isoleucine + 2-Oxoglutarate <=> (S)-3-Methyl-2-oxopentanoic acid + L-Glutamate (R02199, EC 2.6.1.42). Catalysed by branched-chain amino acid aminotransferase: ilvE.

## Reaction sequence 2
1) L-Aspartate <=> 4-Phospho-L-aspartate. ATP + L-Aspartate <=> ADP + 4-Phospho-L-aspartate (R00480, EC 2.7.2.4). Catalysed by aspartate kinase: Gmet_1880.
2) 4-Phospho-L-aspartate <=> L-Aspartate 4-semialdehyde. L-Aspartate 4-semialdehyde + Orthophosphate + NADP+ <=> 4-Phospho-L-aspartate + NADPH + H+ (R02291, EC 1.2.1.11). Catalysed by aspartate-semialdehyde dehydrogenase: asd-2 (Gmet_0603), asd-1 (Gmet_0604).
3) L-Aspartate 4-semialdehyde <=> (2S,4S)-4-Hydroxy-2,3,4,5-tetrahydrodipicolinate. L-Aspartate 4-semialdehyde + Pyruvate <=> (2S,4S)-4-Hydroxy-2,3,4,5-tetrahydrodipicolinate + H2O (R10147, EC 4.3.3.7). Catalysed by 4-hydroxy-tetrahydrodipicolinate synthase: dapA (Gmet_0211).
4) (2S,4S)-4-Hydroxy-2,3,4,5-tetrahydrodipicolinate <=> 2,3,4,5-Tetrahydrodipicolinate. 2,3,4,5-Tetrahydrodipicolinate + NAD+ + H2O <=> (2S,4S)-4-Hydroxy-2,3,4,5-tetrahydrodipicolinate + NADH + H+ (R04198, EC 1.17.1.8). Catalysed by 4-hydroxy-tetrahydrodipicolinate reductase: dapB (Gmet_0212). Alternatively: 2,3,4,5-Tetrahydrodipicolinate + NADP+ + H2O <=> (2S,4S)-4-Hydroxy-2,3,4,5-tetrahydrodipicolinate + NADPH + H+ (R04199, EC 1.17.1.8). Catalysed by 4-hydroxy-tetrahydrodipicolinate reductase: dapB.
5) 2,3,4,5-Tetrahydrodipicolinate <=> LL-2,6-Diaminoheptanedioate. LL-2,6-Diaminoheptanedioate + 2-Oxoglutarate <=> 2,3,4,5-Tetrahydrodipicolinate + L-Glutamate + H2O (R07613, EC 2.6.1.83). Catalysed by LL-diaminopimelate aminotransferase: dapL (Gmet_0213).
6) LL-2,6-Diaminoheptanedioate <=> meso-2,6-Diaminoheptanedioate (R02735, EC 5.1.1.7). Catalysed by diaminopimelate epimerase: dapF (Gmet_2992).
7) meso-2,6-Diaminoheptanedioate <=> L-Lysine. meso-2,6-Diaminoheptanedioate <=> L-Lysine + CO2 (R00451, EC 4.1.1.20). Catalysed by diaminopimelate decarboxylase: lysA (Gmet_0219), Gmet_2019.

## Reaction sequence 3
1) L-Glutamyl-tRNA(Glu) <=> (S)-4-Amino-5-oxopentanoate. L-Glutamyl-tRNA(Glu) + NADPH + H+ <=> (S)-4-Amino-5-oxopentanoate + tRNA(Glu) + NADP+ (R04109, EC 1.2.1.70). Catalysed by glutamyl-tRNA reductase: hemA (Gmet_3233).
2) (S)-4-Amino-5-oxopentanoate <=> 5-Aminolevulinate. 5-Aminolevulinate <=> (S)-4-Amino-5-oxopentanoate (R02272, EC 5.4.3.8). Catalysed by glutamate-1-semialdehyde 2,1-aminomutase: hemL (Gmet_3356).
3) 5-Aminolevulinate <=> Porphobilinogen. 2 5-Aminolevulinate <=> Porphobilinogen + 2 H2O (R00036, EC 4.2.1.24). Catalysed by porphobilinogen synthase: hemB (Gmet_0189).
4) Porphobilinogen <=> Hydroxymethylbilane. 4 Porphobilinogen + H2O <=> Hydroxymethylbilane + 4 Ammonia (R00084, EC 2.5.1.61). Catalysed by hydroxymethylbilane synthase: hemC (Gmet_3234).
5) Hydroxymethylbilane <=> Uroporphyrinogen III. Hydroxymethylbilane <=> Uroporphyrinogen III + H2O (R03165, EC 4.2.1.75). Catalysed by uroporphyrinogen III methyltransferase / synthase: hemD (Gmet_3235).
6) Uroporphyrinogen III <=> Precorrin 2. 2 S-Adenosyl-L-methionine + Uroporphyrinogen III <=> 2 S-Adenosyl-L-homocysteine + Precorrin 2 (R03194, EC 2.1.1.107). Catalysed by uroporphyrinogen III methyltransferase / synthase: hemD.
7) Precorrin 2 <=> Sirohydrochlorin. Precorrin 2 + NAD+ <=> Sirohydrochlorin + NADH + H+ (R03947, EC 1.3.1.76). Catalysed by precorrin-2 dehydrogenase: cysG (Gmet_3231).
8) Sirohydrochlorin <=> Siroheme. Siroheme + 2 H+ <=> Fe2+ + Sirohydrochlorin (R02864, EC 4.99.1.4). Catalysed by sirohydrochlorin ferrochelatase: cbiX (Gmet_0476).

## Reaction sequence 4
1) Phosphoenolpyruvate + D-Erythrose 4-phosphate <=> 2-Dehydro-3-deoxy-D-arabino-heptonate 7-phosphate. Phosphoenolpyruvate + D-Erythrose 4-phosphate + H2O <=> 2-Dehydro-3-deoxy-D-arabino-heptonate 7-phosphate + Orthophosphate (R01826, EC 2.5.1.54). Catalysed by 3-deoxy-7-phosphoheptulonate synthase: aroF (Gmet_2375); 3-deoxy-7-phosphoheptulonate synthase: aroG-1 (Gmet_0024), aroG-2 (Gmet_0346).
2) 2-Dehydro-3-deoxy-D-arabino-heptonate 7-phosphate <=> 3-Dehydroquinate. 2-Dehydro-3-deoxy-D-arabino-heptonate 7-phosphate <=> 3-Dehydroquinate + Orthophosphate (R03083, EC 4.2.3.4). Catalysed by 3-dehydroquinate synthase: aroB (Gmet_0978).
3) 3-Dehydroquinate <=> 3-Dehydroshikimate. 3-Dehydroquinate <=> 3-Dehydroshikimate + H2O (R03084, EC 4.2.1.10). Catalysed by 3-dehydroquinate dehydratase II: aroQ (Gmet_0981).
4) 3-Dehydroshikimate <=> Shikimate. Shikimate + NADP+ <=> 3-Dehydroshikimate + NADPH + H+ (R02413, EC 1.1.1.25). Catalysed by shikimate dehydrogenase: aroE (Gmet_1392).
5) Shikimate <=> Shikimate 3-phosphate. ATP + Shikimate <=> ADP + Shikimate 3-phosphate (R02412, EC 2.7.1.71). Catalysed by shikimate kinase: aroK (Gmet_0977).
6) Shikimate 3-phosphate <=> 5-O-(1-Carboxyvinyl)-3-phosphoshikimate. Phosphoenolpyruvate + Shikimate 3-phosphate <=> Orthophosphate + 5-O-(1-Carboxyvinyl)-3-phosphoshikimate (R03460, EC 2.5.1.19). Catalysed by 3-phosphoshikimate 1-carboxyvinyltransferase: aroA (Gmet_0864).
7) 5-O-(1-Carboxyvinyl)-3-phosphoshikimate <=> Chorismate. 5-O-(1-Carboxyvinyl)-3-phosphoshikimate <=> Chorismate + Orthophosphate (R01714, EC 4.2.3.5). Catalysed by chorismate synthase: aroC (Gmet_0976).

## Reaction sequence 5
1) Chorismate <=> Anthranilate. Chorismate + Ammonia <=> Anthranilate + Pyruvate + H2O (R00985, EC 4.1.3.27). Catalysed by anthranilate synthase component I: trpE (Gmet_2497); anthranilate synthase component II: trpG (Gmet_2496). Alternatively: Chorismate + L-Glutamine <=> Anthranilate + Pyruvate + L-Glutamate (R00986, EC 4.1.3.27). Catalysed by anthranilate synthase component I: trpE; anthranilate synthase component II: trpG.
2) Anthranilate <=> N-(5-Phospho-D-ribosyl)anthranilate. N-(5-Phospho-D-ribosyl)anthranilate + Diphosphate <=> Anthranilate + 5-Phospho-alpha-D-ribose 1-diphosphate (R01073, EC 2.4.2.18). Catalysed by anthranilate phosphoribosyltransferase: trpD (Gmet_2495).
3) N-(5-Phospho-D-ribosyl)anthranilate <=> 1-(2-Carboxyphenylamino)-1-deoxy-D-ribulose 5-phosphate (R03509, EC 5.3.1.24). Catalysed by phosphoribosylanthranilate isomerase: trpF (Gmet_2492).
4) 1-(2-Carboxyphenylamino)-1-deoxy-D-ribulose 5-phosphate <=> Indoleglycerol phosphate. 1-(2-Carboxyphenylamino)-1-deoxy-D-ribulose 5-phosphate <=> Indoleglycerol phosphate + CO2 + H2O (R03508, EC 4.1.1.48). Catalysed by indole-3-glycerol phosphate synthase: trpC (Gmet_2494).
5) Indoleglycerol phosphate <=> L-Tryptophan. L-Serine + Indoleglycerol phosphate <=> L-Tryptophan + D-Glyceraldehyde 3-phosphate + H2O (R02722, EC 4.2.1.20). Catalysed by tryptophan synthase alpha chain: trpA (Gmet_2477); tryptophan synthase beta chain: trpB1 (Gmet_2482); tryptophan synthase beta chain: trpB2 (Gmet_2493).

## Reaction sequence 6
1) 3-Methyl-2-oxobutanoic acid + Acetyl-CoA <=> alpha-Isopropylmalate. alpha-Isopropylmalate + CoA <=> Acetyl-CoA + 3-Methyl-2-oxobutanoic acid + H2O (R01213, EC 2.3.3.13). Catalysed by 2-isopropylmalate synthase: leuA (Gmet_1265), cimA (Gmet_1879).
2) alpha-Isopropylmalate <=> (2R,3S)-3-Isopropylmalate. alpha-Isopropylmalate <=> 2-Isopropylmaleate + H2O (R03968, EC 4.2.1.33). Catalysed by 3-isopropylmalate/(R)-2-methylmalate dehydratase large subunit: leuC (Gmet_1268); 3-isopropylmalate/(R)-2-methylmalate dehydratase small subunit: leuD (Gmet_1269). Then: (2R,3S)-3-Isopropylmalate <=> 2-Isopropylmaleate + H2O (R04001, EC 4.2.1.33). Catalysed by 3-isopropylmalate/(R)-2-methylmalate dehydratase large subunit: leuC; 3-isopropylmalate/(R)-2-methylmalate dehydratase small subunit: leuD.
3) (2R,3S)-3-Isopropylmalate => 4-Methyl-2-oxopentanoate. (2R,3S)-3-Isopropylmalate + NAD+ <=> (2S)-2-Isopropyl-3-oxosuccinate + NADH + H+ (R04426, EC 1.1.1.85). Catalysed by 3-isopropylmalate dehydrogenase: leuB (Gmet_0602). Then: 4-Methyl-2-oxopentanoate + CO2 <=> (2S)-2-Isopropyl-3-oxosuccinate (R01652). Non-enzymatic.

## Reaction sequence 7
1) D-Glucose 1-phosphate <=> dTDP-glucose. dTTP + D-Glucose 1-phosphate <=> Diphosphate + dTDP-glucose (R02328, EC 2.7.7.24). Catalysed by glucose-1-phosphate thymidylyltransferase: rmlA (Gmet_0924).
2) dTDP-glucose <=> dTDP-4-oxo-6-deoxy-D-glucose. dTDP-glucose <=> dTDP-4-oxo-6-deoxy-D-glucose + H2O (R06513, EC 4.2.1.46). Catalysed by dTDP-glucose 4,6-dehydratase: rmlB (Gmet_2473).
3) dTDP-4-oxo-6-deoxy-D-glucose <=> dTDP-4-dehydro-beta-L-rhamnose (R06514, EC 5.1.3.13). Catalysed by dTDP-4-dehydrorhamnose 3,5-epimerase: Gmet_0925.
4) dTDP-4-dehydro-beta-L-rhamnose <=> dTDP-L-rhamnose. dTDP-L-rhamnose + NADP+ <=> dTDP-4-dehydro-beta-L-rhamnose + NADPH + H+ (R02777, EC 1.1.1.133). Catalysed by dTDP-4-dehydrorhamnose reductase: rmlD (Gmet_2472).

## Reaction sequence 8
1) L-Serine <=> O-Acetyl-L-serine. L-Serine + Acetyl-CoA <=> O-Acetyl-L-serine + CoA (R00586, EC 2.3.1.30). Catalysed by serine O-acetyltransferase: cysE (Gmet_0870).
2) O-Acetyl-L-serine + Hydrogen sulfide <=> L-Cysteine. O-Acetyl-L-serine + Hydrogen sulfide <=> L-Cysteine + Acetate (R00897, EC 2.5.1.47). Catalysed by cysteine synthase: cysK-2 (Gmet_1558), cysK-1 (Gmet_2988).

## Reaction sequence 9 (genes listed for only part of it)
1) L-Glutamate <=> L-Glutamyl-tRNA(Glu). tRNA(Glu) + L-Glutamate + ATP <=> L-Glutamyl-tRNA(Glu) + Diphosphate + AMP (R05578, EC 6.1.1.17). Catalysed by glutamyl-tRNA synthetase: gltX (Gmet_1736).
2) L-Glutamyl-tRNA(Glu) <=> (S)-4-Amino-5-oxopentanoate. Reaction R04109 (hemA), as in step 1 of reaction sequence 3.
3) (S)-4-Amino-5-oxopentanoate <=> 5-Aminolevulinate. Reaction R02272 (hemL), as in step 2 of reaction sequence 3.
4) 5-Aminolevulinate <=> Porphobilinogen. Reaction R00036 (hemB), as in step 3 of reaction sequence 3.
5) Porphobilinogen <=> Hydroxymethylbilane. Reaction R00084 (hemC), as in step 4 of reaction sequence 3.
6) Hydroxymethylbilane <=> Uroporphyrinogen III. Reaction R03165 (hemD), as in step 5 of reaction sequence 3.
7) Uroporphyrinogen III <=> Coproporphyrinogen III. Uroporphyrinogen III <=> Coproporphyrinogen III + 4 CO2 (R03197, EC 4.1.1.37). Catalysed by uroporphyrinogen decarboxylase: hemE (Gmet_0016), Gmet_2750.
8) Coproporphyrinogen III <=> Protoporphyrinogen IX. Reaction R03220 or R06895. No gene is listed for this step.
9) Protoporphyrinogen IX <=> Protoporphyrin. Protoporphyrinogen IX + 3 Oxygen <=> Protoporphyrin + 3 Hydrogen peroxide (R03222, EC 1.3.3.4). Catalysed by protoporphyrinogen/coproporphyrinogen III oxidase: hemY (Gmet_3551). Alternatively: Protoporphyrinogen IX + 3 Quinone <=> Protoporphyrin + 3 Hydroquinone (R09489, EC 1.3.5.3). Catalysed by menaquinone-dependent protoporphyrinogen oxidase: hemG (Gmet_2953).
10) Protoporphyrin <=> Heme. Protoporphyrin + Fe2+ <=> Heme + 2 H+ (R00310, EC 4.98.1.1). Catalysed by protoporphyrin/coproporphyrin ferrochelatase: hemH (Gmet_0019).

## Reaction sequence 10 (genes listed for only part of it)
1) 5-Phospho-alpha-D-ribose 1-diphosphate <=> 1-(5-Phospho-D-ribosyl)-ATP. 1-(5-Phospho-D-ribosyl)-ATP + Diphosphate <=> ATP + 5-Phospho-alpha-D-ribose 1-diphosphate (R01071, EC 2.4.2.17). Catalysed by ATP phosphoribosyltransferase: hisGS (Gmet_0383), hisGL (Gmet_1898); ATP phosphoribosyltransferase regulatory subunit: hisZ (Gmet_3259).
2) 1-(5-Phospho-D-ribosyl)-ATP <=> Phosphoribosyl-AMP. 1-(5-Phospho-D-ribosyl)-ATP + H2O <=> Phosphoribosyl-AMP + Diphosphate (R04035, EC 3.6.1.31). Catalysed by phosphoribosyl-ATP pyrophosphohydrolase: hisE (Gmet_0390).
3) Phosphoribosyl-AMP <=> 5-(5-Phospho-D-ribosylaminoformimino)-1-(5-phosphoribosyl)-imidazole-4-carboxamide. Phosphoribosyl-AMP + H2O <=> 5-(5-Phospho-D-ribosylaminoformimino)-1-(5-phosphoribosyl)-imidazole-4-carboxamide (R04037, EC 3.5.4.19). Catalysed by phosphoribosyl-AMP cyclohydrolase: hisI (Gmet_1897).
4) 5-(5-Phospho-D-ribosylaminoformimino)-1-(5-phosphoribosyl)-imidazole-4-carboxamide <=> N-(5'-Phospho-D-1'-ribulosylformimino)-5-amino-1-(5''-phospho-D-ribosyl)-4-imidazolecarboxamide (R04640, EC 5.3.1.16). Catalysed by phosphoribosylformimino-5-aminoimidazole carboxamide ribotide isomerase: hisA (Gmet_0388).
5) N-(5'-Phospho-D-1'-ribulosylformimino)-5-amino-1-(5''-phospho-D-ribosyl)-4-imidazolecarboxamide <=> D-erythro-1-(Imidazol-4-yl)glycerol 3-phosphate. N-(5'-Phospho-D-1'-ribulosylformimino)-5-amino-1-(5''-phospho-D-ribosyl)-4-imidazolecarboxamide + L-Glutamine <=> D-erythro-1-(Imidazol-4-yl)glycerol 3-phosphate + 1-(5'-Phosphoribosyl)-5-amino-4-imidazolecarboxamide + L-Glutamate (R04558, EC 4.3.2.10). Catalysed by imidazole glycerol-phosphate synthase subunit HisF: hisF (Gmet_0389); imidazole glycerol-phosphate synthase subunit HisH: hisH (Gmet_0387).
6) D-erythro-1-(Imidazol-4-yl)glycerol 3-phosphate <=> 3-(Imidazol-4-yl)-2-oxopropyl phosphate. D-erythro-1-(Imidazol-4-yl)glycerol 3-phosphate <=> 3-(Imidazol-4-yl)-2-oxopropyl phosphate + H2O (R03457, EC 4.2.1.19). Catalysed by imidazoleglycerol-phosphate dehydratase: hisB (Gmet_0386).
7) 3-(Imidazol-4-yl)-2-oxopropyl phosphate <=> L-Histidinol phosphate. L-Histidinol phosphate + 2-Oxoglutarate <=> 3-(Imidazol-4-yl)-2-oxopropyl phosphate + L-Glutamate (R03243, EC 2.6.1.9). Catalysed by histidinol-phosphate aminotransferase: hisC (Gmet_0385).
8) L-Histidinol phosphate <=> L-Histidinol. Reaction R03013. No gene is listed for this step.
9) L-Histidinol <=> L-Histidinal. L-Histidinol + NAD+ <=> L-Histidinal + NADH + H+ (R03012, EC 1.1.1.23). Catalysed by histidinol dehydrogenase: hisD (Gmet_0384).
10) L-Histidinal <=> L-Histidine. L-Histidinal + H2O + NAD+ <=> L-Histidine + NADH + H+ (R01163, EC 1.1.1.23). Catalysed by histidinol dehydrogenase: hisD.

## Reaction sequence 11 (genes listed for only part of it)
1) GTP <=> 2,5-Diamino-6-(5-phospho-D-ribosylamino)pyrimidin-4(3H)-one. GTP + 4 H2O <=> Formate + 2,5-Diamino-6-(5-phospho-D-ribosylamino)pyrimidin-4(3H)-one + 2 Orthophosphate (R00425, EC 3.5.4.25). Catalysed by 3,4-dihydroxy 2-butanone 4-phosphate synthase / GTP cyclohydrolase II: ribA (Gmet_1626).
2) 2,5-Diamino-6-(5-phospho-D-ribosylamino)pyrimidin-4(3H)-one <=> 5-Amino-6-(5'-phosphoribosylamino)uracil. 2,5-Diamino-6-(5-phospho-D-ribosylamino)pyrimidin-4(3H)-one + H2O <=> 5-Amino-6-(5'-phosphoribosylamino)uracil + Ammonia (R03459, EC 3.5.4.26). Catalysed by diaminohydroxyphosphoribosylaminopyrimidine deaminase / 5-amino-6-(5-phosphoribosylamino)uracil reductase: ribD (Gmet_1624).
3) 5-Amino-6-(5'-phosphoribosylamino)uracil <=> 5-Amino-6-(5'-phospho-D-ribitylamino)uracil. 5-Amino-6-(5'-phospho-D-ribitylamino)uracil + NADP+ <=> 5-Amino-6-(5'-phosphoribosylamino)uracil + NADPH + H+ (R03458, EC 1.1.1.193). Catalysed by diaminohydroxyphosphoribosylaminopyrimidine deaminase / 5-amino-6-(5-phosphoribosylamino)uracil reductase: ribD.
4) 5-Amino-6-(5'-phospho-D-ribitylamino)uracil <=> 5-Amino-6-(1-D-ribitylamino)uracil. Reaction R07280. No gene is listed for this step.
5) New starting compound: D-Ribulose 5-phosphate <=> L-3,4-Dihydroxybutan-2-one 4-phosphate. D-Ribulose 5-phosphate <=> L-3,4-Dihydroxybutan-2-one 4-phosphate + Formate (R07281, EC 4.1.99.12). Catalysed by 3,4-dihydroxy 2-butanone 4-phosphate synthase / GTP cyclohydrolase II: ribA.
6) 5-Amino-6-(1-D-ribitylamino)uracil + L-3,4-Dihydroxybutan-2-one 4-phosphate <=> 6,7-Dimethyl-8-(D-ribityl)lumazine. 5-Amino-6-(1-D-ribitylamino)uracil + L-3,4-Dihydroxybutan-2-one 4-phosphate <=> 6,7-Dimethyl-8-(D-ribityl)lumazine + 2 H2O + Orthophosphate (R04457, EC 2.5.1.78). Catalysed by 6,7-dimethyl-8-ribityllumazine synthase: ribH (Gmet_1627).
7) 6,7-Dimethyl-8-(D-ribityl)lumazine <=> Riboflavin. 2 6,7-Dimethyl-8-(D-ribityl)lumazine <=> Riboflavin + 5-Amino-6-(1-D-ribitylamino)uracil (R00066, EC 2.5.1.9). Catalysed by riboflavin synthase: ribE (Gmet_1625).
8) Riboflavin <=> FMN. ATP + Riboflavin <=> ADP + FMN (R00549, EC 2.7.1.26). Catalysed by riboflavin kinase / FMN adenylyltransferase: ribF (Gmet_1388).
9) FMN <=> FAD. ATP + FMN <=> Diphosphate + FAD (R00161, EC 2.7.7.2). Catalysed by riboflavin kinase / FMN adenylyltransferase: ribF.

## Reaction sequence 12 (genes listed for only part of it)
1) D-Glyceraldehyde 3-phosphate + Pyruvate <=> 1-Deoxy-D-xylulose 5-phosphate. Pyruvate + D-Glyceraldehyde 3-phosphate <=> 1-Deoxy-D-xylulose 5-phosphate + CO2 (R05636, EC 2.2.1.7). Catalysed by 1-deoxy-D-xylulose-5-phosphate synthase: dxs-2 (Gmet_1934), dxs-1 (Gmet_2822).
2) 1-Deoxy-D-xylulose 5-phosphate <=> 2-C-Methyl-D-erythritol 4-phosphate. 2-C-Methyl-D-erythritol 4-phosphate + NADP+ <=> 1-Deoxy-D-xylulose 5-phosphate + NADPH + H+ (R05688, EC 1.1.1.267). Catalysed by 1-deoxy-D-xylulose-5-phosphate reductoisomerase: dxr (Gmet_1256).
3) 2-C-Methyl-D-erythritol 4-phosphate <=> 4-(Cytidine 5'-diphospho)-2-C-methyl-D-erythritol. 2-C-Methyl-D-erythritol 4-phosphate + CTP <=> 4-(Cytidine 5'-diphospho)-2-C-methyl-D-erythritol + Diphosphate (R05633, EC 2.7.7.60). Catalysed by 2-C-methyl-D-erythritol 4-phosphate cytidylyltransferase: ispD (Gmet_0060).
4) 4-(Cytidine 5'-diphospho)-2-C-methyl-D-erythritol <=> 2-Phospho-4-(cytidine 5'-diphospho)-2-C-methyl-D-erythritol. 4-(Cytidine 5'-diphospho)-2-C-methyl-D-erythritol + ATP <=> 2-Phospho-4-(cytidine 5'-diphospho)-2-C-methyl-D-erythritol + ADP (R05634, EC 2.7.1.148). Catalysed by 4-diphosphocytidyl-2-C-methyl-D-erythritol kinase: ispE (Gmet_2849).
5) 2-Phospho-4-(cytidine 5'-diphospho)-2-C-methyl-D-erythritol <=> 2-C-Methyl-D-erythritol 2,4-cyclodiphosphate. 2-Phospho-4-(cytidine 5'-diphospho)-2-C-methyl-D-erythritol <=> 2-C-Methyl-D-erythritol 2,4-cyclodiphosphate + CMP (R05637, EC 4.6.1.12). Catalysed by 2-C-methyl-D-erythritol 2,4-cyclodiphosphate synthase: ispF (Gmet_0059).
6) 2-C-Methyl-D-erythritol 2,4-cyclodiphosphate <=> 1-Hydroxy-2-methyl-2-butenyl 4-diphosphate. 2-C-Methyl-D-erythritol 2,4-cyclodiphosphate + 2 Reduced ferredoxin <=> 1-Hydroxy-2-methyl-2-butenyl 4-diphosphate + H2O + 2 Oxidized ferredoxin (R08689, EC 1.17.7.1). Catalysed by (E)-4-hydroxy-3-methylbut-2-enyl-diphosphate synthase: ispG (Gmet_1353). Alternatively: 1-Hydroxy-2-methyl-2-butenyl 4-diphosphate + H2O + Oxidized flavodoxin <=> 2-C-Methyl-D-erythritol 2,4-cyclodiphosphate + Reduced flavodoxin (R10859, EC 1.17.7.3). Catalysed by (E)-4-hydroxy-3-methylbut-2-enyl-diphosphate synthase: ispG.
7) 1-Hydroxy-2-methyl-2-butenyl 4-diphosphate <=> Isopentenyl diphosphate. 1-Hydroxy-2-methyl-2-butenyl 4-diphosphate + 2 Reduced ferredoxin + 2 H+ <=> Isopentenyl diphosphate + 2 Oxidized ferredoxin + H2O (R05884, EC 1.17.7.4). Catalysed by 4-hydroxy-3-methylbut-2-en-1-yl diphosphate reductase: ispH (Gmet_0866).
8) Isopentenyl diphosphate <=> Dimethylallyl diphosphate. Reaction R01123. No gene is listed for this step.

## Reaction sequence 13
1) L-Valine <=> 3-Methyl-2-oxobutanoic acid. Reaction R01214 (ilvE), as in step 5 of reaction sequence 1.
2) 3-Methyl-2-oxobutanoic acid <=> 2-Dehydropantoate. 5,10-Methylenetetrahydrofolate + 3-Methyl-2-oxobutanoic acid + H2O <=> Tetrahydrofolate + 2-Dehydropantoate (R01226, EC 2.1.2.11). Catalysed by 3-methyl-2-oxobutanoate hydroxymethyltransferase: panB (Gmet_1642).
3) 2-Dehydropantoate <=> (R)-Pantoate. (R)-Pantoate + NADP+ <=> 2-Dehydropantoate + NADPH + H+ (R02472, EC 1.1.1.169). Catalysed by 2-dehydropantoate 2-reductase: panE (Gmet_2643).
4) New starting compound: L-Aspartate <=> beta-Alanine. L-Aspartate <=> beta-Alanine + CO2 (R00489, EC 4.1.1.15). Catalysed by glutamate decarboxylase: Gmet_1644.
5) (R)-Pantoate + beta-Alanine <=> Pantothenate. ATP + (R)-Pantoate + beta-Alanine <=> AMP + Diphosphate + Pantothenate (R02473, EC 6.3.2.1). Catalysed by pantoate--beta-alanine ligase: panC (Gmet_1643).

## Reaction sequence 14 (genes listed for only part of it)
1) L-Aspartate <=> 4-Phospho-L-aspartate. Reaction R00480 (Gmet_1880), as in step 1 of reaction sequence 2.
2) 4-Phospho-L-aspartate <=> L-Aspartate 4-semialdehyde. Reaction R02291 (asd-2, asd-1), as in step 2 of reaction sequence 2.
3) L-Aspartate 4-semialdehyde <=> L-Homoserine. L-Homoserine + NAD+ <=> L-Aspartate 4-semialdehyde + NADH + H+ (R01773, EC 1.1.1.3). Catalysed by homoserine dehydrogenase: hom (Gmet_1629). Alternatively: L-Homoserine + NADP+ <=> L-Aspartate 4-semialdehyde + NADPH + H+ (R01775, EC 1.1.1.3). Catalysed by homoserine dehydrogenase: hom.
4) L-Homoserine <=> O-Phospho-L-homoserine. Reaction R01771. No gene is listed for this step.
5) O-Phospho-L-homoserine <=> L-Threonine. O-Phospho-L-homoserine + H2O <=> L-Threonine + Orthophosphate (R01466, EC 4.2.3.1). Catalysed by threonine synthase: thrC (Gmet_1631).

## Reaction sequence 15 (genes listed for only part of it)
1) Ammonia <=> L-Glutamine. ATP + L-Glutamate + Ammonia <=> ADP + Orthophosphate + L-Glutamine (R00253, EC 6.3.1.2). Catalysed by glutamine synthetase: glnA (Gmet_1352).
2) L-Glutamine <=> Carbamoyl phosphate. 2 ATP + L-Glutamine + HCO3- + H2O <=> 2 ADP + Orthophosphate + L-Glutamate + Carbamoyl phosphate (R00575, EC 6.3.5.5). Catalysed by carbamoyl-phosphate synthase large subunit: carB-2 (Gmet_0661), carB-1 (Gmet_1774); carbamoyl-phosphate synthase small subunit: carA (Gmet_1771).
3) Carbamoyl phosphate <=> L-Citrulline. Carbamoyl phosphate + L-Ornithine <=> Orthophosphate + L-Citrulline (R01398, EC 2.1.3.3). Catalysed by ornithine carbamoyltransferase: argF (Gmet_0205).
4) L-Citrulline <=> N-(L-Arginino)succinate. ATP + L-Citrulline + L-Aspartate <=> AMP + Diphosphate + N-(L-Arginino)succinate (R01954, EC 6.3.4.5). Catalysed by argininosuccinate synthase: argG (Gmet_0206).
5) N-(L-Arginino)succinate <=> L-Arginine. N-(L-Arginino)succinate <=> Fumarate + L-Arginine (R01086, EC 4.3.2.1). Catalysed by argininosuccinate lyase: argH (Gmet_0209).
6) L-Arginine <=> CO2 + Ammonia. Reaction R13308. No gene is listed for this step.

## Reaction sequence 16 (genes listed for only part of it)
1) Acetyl-CoA + Oxaloacetate <=> Citrate. Citrate + CoA <=> Acetyl-CoA + H2O + Oxaloacetate (R00351, EC 2.3.3.1). Catalysed by citrate synthase: Gmet_1124, gltA (Gmet_2689).
2) Citrate <=> cis-Aconitate. Citrate <=> cis-Aconitate + H2O (R01325, EC 4.2.1.3). Catalysed by aconitate hydratase: acnA (Gmet_1016), Gmet_2763; aconitate hydratase 2 / 2-methylisocitrate dehydratase: acnB (Gmet_1912).
3) cis-Aconitate <=> Isocitrate. Isocitrate <=> cis-Aconitate + H2O (R01900, EC 4.2.1.3). Catalysed by aconitate hydratase: acnA, Gmet_2763; aconitate hydratase 2 / 2-methylisocitrate dehydratase: acnB.
4) Isocitrate <=> Glyoxylate. Reaction R00479. No gene is listed for this step.
5) Acetyl-CoA + Glyoxylate => (S)-Malate. Reaction R00472 or R00473 then R10612. No gene is listed for this step.
6) (S)-Malate <=> Oxaloacetate. (S)-Malate + NAD+ <=> Oxaloacetate + NADH + H+ (R00342, EC 1.1.1.37). Catalysed by malate dehydrogenase: mdh (Gmet_1360).

## Reaction sequence 17 (genes listed for only part of it)
1) D-Glucose 1-phosphate <=> ADP-glucose. ATP + D-Glucose 1-phosphate <=> Diphosphate + ADP-glucose (R00948, EC 2.7.7.27). Catalysed by glucose-1-phosphate adenylyltransferase: Gmet_2768.
2) ADP-glucose <=> Amylose. ADP-glucose + Amylose <=> ADP + Amylose (R02421, EC 2.4.1.21). Catalysed by starch synthase: glgA-1 (Gmet_0707), glgA-2 (Gmet_3175).
3) Amylose <=> Starch. Reaction R02110. No gene is listed for this step.
4) Starch <=> Maltodextrin. Reaction R11261. No gene is listed for this step.
5) Maltodextrin <=> 1-alpha-D-[(1->4)-alpha-D-Glucosyl](n-1)-alpha-D-glucopyranoside (R01824, EC 5.4.99.15). Catalysed by (1->4)-alpha-D-glucan 1-alpha-D-glucosylmutase: Gmet_3468.
6) 1-alpha-D-[(1->4)-alpha-D-Glucosyl](n-1)-alpha-D-glucopyranoside <=> alpha,alpha-Trehalose. 1-alpha-D-[(1->4)-alpha-D-Glucosyl](n-1)-alpha-D-glucopyranoside + H2O <=> alpha,alpha-Trehalose + Maltodextrin (R11256, EC 3.2.1.141). Catalysed by maltooligosyltrehalose trehalohydrolase: treZ (Gmet_3467).

## Reaction sequence 18
1) Chorismate <=> Prephenate (R01715, EC 5.4.99.5). Catalysed by chorismate mutase: Gmet_1955; chorismate mutase / prephenate dehydratase: pheA (Gmet_0862).
2) Prephenate <=> Phenylpyruvate. Prephenate <=> Phenylpyruvate + H2O + CO2 (R01373, EC 4.2.1.51). Catalysed by chorismate mutase / prephenate dehydratase: pheA.
3) Phenylpyruvate <=> L-Phenylalanine. L-Phenylalanine + 2-Oxoglutarate <=> Phenylpyruvate + L-Glutamate (R00694, EC 2.6.1.1, 2.6.1.9). Catalysed by histidinol-phosphate aminotransferase: hisC; aspartate aminotransferase: Gmet_0732.

## Reaction sequence 19
1) Dimethylallyl diphosphate + Isopentenyl diphosphate <=> Geranyl diphosphate. Dimethylallyl diphosphate + Isopentenyl diphosphate <=> Diphosphate + Geranyl diphosphate (R01658, EC 2.5.1.1). Catalysed by geranylgeranyl diphosphate synthase, type II: Gmet_1935.
2) Geranyl diphosphate + Isopentenyl diphosphate <=> trans,trans-Farnesyl diphosphate. Geranyl diphosphate + Isopentenyl diphosphate <=> Diphosphate + trans,trans-Farnesyl diphosphate (R02003, EC 2.5.1.10). Catalysed by geranylgeranyl diphosphate synthase, type II: Gmet_1935.
3) trans,trans-Farnesyl diphosphate + Isopentenyl diphosphate <=> Geranylgeranyl diphosphate. trans,trans-Farnesyl diphosphate + Isopentenyl diphosphate <=> Diphosphate + Geranylgeranyl diphosphate (R02061, EC 2.5.1.29). Catalysed by geranylgeranyl diphosphate synthase, type II: Gmet_1935.

## Further reactions
  Acetyl-CoA <=> Acetoacetyl-CoA. 2 Acetyl-CoA <=> CoA + Acetoacetyl-CoA (R00238, EC 2.3.1.9). Catalysed by acetyl-CoA C-acetyltransferase: Gmet_1719, bamN (Gmet_2074), Gmet_2197, Gmet_2213, Gmet_2268, Gmet_3302.
  trans-Anhydromevalonate 5-phosphate <=> Isopentenyl phosphate. trans-Anhydromevalonate 5-phosphate <=> Isopentenyl phosphate + CO2 (R12895, EC 4.1.1.126). Catalysed by flavin prenyltransferase: Gmet_2105, Gmet_3392.
  2-Phosphoglycolate <=> Glycolate. 2-Phosphoglycolate + H2O <=> Glycolate + Orthophosphate (R01334, EC 3.1.3.18). Catalysed by phosphoglycolate phosphatase: Gmet_2112, Gmet_2290.
  Glycolate + Oxygen <=> Glyoxylate + Hydrogen peroxide (R00475, EC 1.1.3.15). Catalysed by glycolate dehydrogenase FAD-linked subunit: larD (Gmet_3245); glycolate dehydrogenase iron-sulfur subunit: larF (Gmet_3246).
  Glycine <=> L-Serine. 5,10-Methylenetetrahydrofolate + Glycine + H2O <=> Tetrahydrofolate + L-Serine (R00945, EC 2.1.2.1). Catalysed by glycine hydroxymethyltransferase: glyA (Gmet_1605).
  Hydroxypyruvate <=> D-Glycerate. D-Glycerate + NAD+ <=> Hydroxypyruvate + NADH + H+ (R01388, EC 1.1.1.29). Catalysed by glycerate dehydrogenase: hprA (Gmet_2695).
  Glycine <=> Ammonia. Glycine + Tetrahydrofolate + NAD+ <=> 5,10-Methylenetetrahydrofolate + Ammonia + CO2 + NADH + H+ (R01221, EC 1.4.1.27). Catalysed by glycine cleavage system P protein (glycine dehydrogenase) subunit 1: gcvP1 (Gmet_3153); glycine cleavage system P protein (glycine dehydrogenase) subunit 2: gcvP2 (Gmet_3152); dihydrolipoyl dehydrogenase: lpdA-2 (Gmet_1896), lpdA-1 (Gmet_2764); glycine cleavage system T protein (aminomethyltransferase): gcvT (Gmet_3155); glycine cleavage system H protein: larG (Gmet_0985), gcvH (Gmet_3154).
  Demethylmenaquinol <=> Menaquinol. Demethylmenaquinol + S-Adenosyl-L-methionine <=> Menaquinol + S-Adenosyl-L-homocysteine (R09736, EC 2.1.1.163). Catalysed by demethylmenaquinone methyltransferase / 2-methoxy-6-polyprenyl-1,4-benzoquinol methylase: Gmet_1167.
  4-Hydroxybenzoate + all-trans-Polyprenyl diphosphate <=> 4-Hydroxy-3-polyprenylbenzoate. all-trans-Polyprenyl diphosphate + 4-Hydroxybenzoate <=> 4-Hydroxy-3-polyprenylbenzoate + Diphosphate (R05000, EC 2.5.1.39). Catalysed by 4-hydroxybenzoate polyprenyltransferase: Gmet_3393.
  4-Hydroxy-3-polyprenylbenzoate <=> 2-Polyprenylphenol. 2-Polyprenylphenol + CO2 <=> 4-Hydroxy-3-polyprenylbenzoate (R04985, EC 4.1.1.98). Catalysed by 4-hydroxy-3-polyprenylbenzoate decarboxylase: Gmet_0993; flavin prenyltransferase: Gmet_2105, Gmet_3392.
  2-Methoxy-6-all-trans-polyprenyl-1,4-benzoquinol <=> 5-Methoxy-2-methyl-3-(all-trans-polyprenyl)benzene-1,4-diol. S-Adenosyl-L-methionine + 2-Methoxy-6-all-trans-polyprenyl-1,4-benzoquinol <=> S-Adenosyl-L-homocysteine + 5-Methoxy-2-methyl-3-(all-trans-polyprenyl)benzene-1,4-diol (R09737, EC 2.1.1.201). Catalysed by demethylmenaquinone methyltransferase / 2-methoxy-6-polyprenyl-1,4-benzoquinol methylase: Gmet_1167.
  D-Fructose 6-phosphate <=> D-Mannose 6-phosphate. D-Mannose 6-phosphate <=> D-Fructose 6-phosphate (R00772, EC 5.3.1.8). Catalysed by mannose-6-phosphate isomerase: Gmet_2471.
  D-Mannose 6-phosphate <=> D-Mannose 1-phosphate (R01818, EC 5.4.2.8). Catalysed by mannose-1-phosphate guanylyltransferase / phosphomannomutase: Gmet_3178.
  D-Mannose 1-phosphate <=> GDP-mannose. GTP + D-Mannose 1-phosphate <=> Diphosphate + GDP-mannose (R00885, EC 2.7.7.13). Catalysed by mannose-1-phosphate guanylyltransferase: Gmet_1104; mannose-1-phosphate guanylyltransferase / phosphomannomutase: Gmet_3178.
  Anthraniloyl-CoA <=> 2-Methylquinolin-4-ol. Anthraniloyl-CoA + 2 Malonyl-CoA <=> 2-Methylquinolin-4-ol + 3 CO2 + 3 CoA (R12049, EC 2.3.1.-). Catalysed by acyl carrier protein: acpP-2 (Gmet_1602), acpP-1 (Gmet_1689), acpP-4 (Gmet_2339).
  Indoleglycerol phosphate <=> Indole. Indoleglycerol phosphate <=> Indole + D-Glyceraldehyde 3-phosphate (R02340, EC 4.2.1.20). Catalysed by tryptophan synthase alpha chain: trpA; tryptophan synthase beta chain: trpB1; tryptophan synthase beta chain: trpB2.
  L-Methionine <=> S-Adenosyl-L-methionine. Orthophosphate + Diphosphate + S-Adenosyl-L-methionine <=> ATP + L-Methionine + H2O (R00177, EC 2.5.1.6). Catalysed by S-adenosylmethionine synthetase: metK-1 (Gmet_1290), metK-2 (Gmet_2549).
  (2-Aminobenzoyl)acetyl-CoA <=> (2-Aminobenzoyl)acetate. (2-Aminobenzoyl)acetyl-CoA + H2O <=> (2-Aminobenzoyl)acetate + CoA (R11542, EC 3.1.2.32). Catalysed by 2-aminobenzoylacetyl-CoA thioesterase: Gmet_2200.
  Fe-coproporphyrin III <=> Heme. Fe-coproporphyrin III + 2 S-Adenosyl-L-methionine <=> Heme + 2 CO2 + 2 5'-Deoxyadenosine + 2 L-Methionine (R12002, EC 1.3.98.6). Catalysed by AdoMet-dependent heme synthase: Gmet_0015.
  L-Arogenate <=> L-Phenylalanine. L-Arogenate <=> L-Phenylalanine + H2O + CO2 (R00691, EC 4.2.1.51). Catalysed by chorismate mutase / prephenate dehydratase: pheA.
  trans,trans-Farnesyl diphosphate <=> di-trans,poly-cis-Undecaprenyl diphosphate. trans,trans-Farnesyl diphosphate + 8 Isopentenyl diphosphate <=> di-trans,poly-cis-Undecaprenyl diphosphate + 8 Diphosphate (R06447, EC 2.5.1.31). Catalysed by undecaprenyl diphosphate synthase: uppS (Gmet_1254).
  trans,trans-Farnesyl diphosphate <=> all-trans-Octaprenyl diphosphate. trans,trans-Farnesyl diphosphate + 5 Isopentenyl diphosphate <=> all-trans-Octaprenyl diphosphate + 5 Diphosphate (R09248, EC 2.5.1.90). Catalysed by octaprenyl-diphosphate synthase: ispB (Gmet_2455).
  S-Farnesyl protein <=> Protein C-terminal S-farnesyl-L-cysteine. S-Farnesyl protein + H2O <=> Protein C-terminal S-farnesyl-L-cysteine + Peptide (R09845, EC 3.4.24.84). Catalysed by STE24 endopeptidase: Gmet_0109.
  Acyl-carrier protein + Malonyl-CoA <=> Malonyl-[acyl-carrier protein]. Malonyl-CoA + Acyl-carrier protein <=> CoA + Malonyl-[acyl-carrier protein] (R01626, EC 2.3.1.39). Catalysed by [acyl-carrier-protein] S-malonyltransferase: fabD-2 (Gmet_1600), fabD-1 (Gmet_1691).
  Acetyl-CoA <=> Malonyl-CoA. ATP + Acetyl-CoA + HCO3- <=> ADP + Orthophosphate + Malonyl-CoA (R00742, EC 6.4.1.2). Catalysed by acetyl-CoA carboxylase, biotin carboxylase subunit: accC (Gmet_0984); acetyl-CoA carboxylase carboxyl transferase subunit alpha: accA (Gmet_1216); acetyl-CoA carboxylase carboxyl transferase subunit beta: accD (Gmet_2476); acetyl-CoA carboxylase biotin carboxyl carrier protein: accB (Gmet_0983).
  Acetate <=> Acetyl-CoA. ATP + Acetate + CoA <=> AMP + Diphosphate + Acetyl-CoA (R00235, EC 6.2.1.1). Catalysed by acetyl-CoA synthetase: acsA (Gmet_2340).
  Malonyl-CoA <=> Dodecanoyl-[acyl-carrier protein]. Malonyl-CoA + Acetyl-CoA <=> Dodecanoyl-[acyl-carrier protein] (R11671). Catalysed by 3-oxoacyl-[acyl-carrier protein] reductase: fabG-2 (Gmet_1601), fabG-1 (Gmet_1694), Gmet_2059; enoyl-[acyl-carrier protein] reductase I: fabI (Gmet_2558); [acyl-carrier-protein] S-malonyltransferase: fabD-2, fabD-1.
  L-Aspartate <=> Oxaloacetate. L-Aspartate + 2-Oxoglutarate <=> Oxaloacetate + L-Glutamate (R00355, EC 2.6.1.1). Catalysed by aspartate aminotransferase: Gmet_0732.

The pathway described above: Biosynthesis of secondary metabolites - Geobacter metallireducens
KEGG pathway gme01110
Class: Pathway map
